One subsystem of AGORA2 Enterococcus faecalis TR161, a genome-scale metabolic model of Enterococcus faecalis TR161, version 2.01: 16 reactions and 12 genes.

reaction | equation | compartment | EC | gene rule | PMID
Cytosine Deaminase | cytosine + H2O + H+ → Ammonium + uracil | cytosol | 3.5.4.1 | WQ5_RS07605 or WQ5_RS07600 or WQ5_RS19880 or WQ5_RS19825 | -
Pyrimidine-Nucleoside Phosphorylase (Uracil) | phosphate + Uridine ⇌ alpha-D-Ribose 1-phosphate + uracil | cytosol | 2.4.2.2, 2.4.2.3 | WQ5_RS18780 | -
pyrimidine nucleoside phosphorylase cytosine | cytosine + alpha-D-Ribose 1-phosphate ⇌ Cytidine + phosphate | cytosol | 2.4.2.2 | WQ5_RS18780 | -
Cytidine Deaminase | Cytidine + H2O + H+ → Ammonium + Uridine | cytosol | 3.5.4.5 | WQ5_RS18790 | -
DCMP Deaminase | dCMP + H2O + H+ ⇌ dUMP + Ammonium | cytosol | 3.5.4.12 | WQ5_RS14025 | -
5-Nucleotidase (dUMP) | dUMP + H2O → Deoxyuridine + phosphate | cytosol | 3.1.3.5, 3.1.3.89 | WQ5_RS04460 | -
NAD dependent dihydoorotic acid dehydrogenase | (S)-dihydroorotate + NAD+ → H+ + NADH + Orotate | cytosol | - | 1169314.3.1673_11.peg or 1169314.3.1674_10.peg | -
Dihydropyrimidinase (5, 6-Dihydrouracil) | 5,6-dihydrouracil + H2O → N-carbamoyl-beta-alaninate + H+ | cytosol | 3.5.2.2 | WQ5_RS14630 | -
Dihydropyrimidinase (Dihydrothymine) | 5,6-dihydrothymine + H2O → 3-Ureidoisobutyrate + H+ | cytosol | 3.5.2.2 | WQ5_RS14630 | -
DUTP Diphosphatase | dUTP + H2O → dUMP + H+ + Diphosphate | cytosol | 3.6.1.-, 3.6.1.23, 3.6.1.9 | WQ5_RS04355 | -
5-Methylcytosine aminohydrolase | 5-Methylcytosine + H2O + H+ → Ammonium + Thymine | cytosol | 3.5.4.1 | WQ5_RS19880 or WQ5_RS07600 or WQ5_RS19825 or WQ5_RS07605 | -
5-Nucleotidase (UMP) | H2O + UMP → phosphate + Uridine | cytosol | 3.1.3.5 | WQ5_RS04460 | -
5-Nucleotidase (dCMP) | dCMP + H2O → Deoxycytidine + phosphate | cytosol | 3.1.3.5, 3.1.3.89 | WQ5_RS04460 | -
Deoxycytidine Deaminase | Deoxycytidine + H2O + H+ → Deoxyuridine + Ammonium | cytosol | 3.5.4.5 | WQ5_RS18790 | -
5-Nucleotidase (CMP) | CMP + H2O → Cytidine + phosphate | cytosol | 3.1.3.5, 3.1.3.91 | WQ5_RS04460 | -
5-Nucleotidase (dTMP) | dTMP + H2O → phosphate + Thymidine | cytosol | 3.1.3.35, 3.1.3.5, 3.1.3.89 | WQ5_RS04460 | -

Subsystem: Pyrimidine catabolism